Oxidative Phosphorylation in Plasmodium cynomolgi strain B
Subsystem of Plasmodium cynomolgi strain B_GCF_000321355.1.faa (wupeng1998/PEAR), a genome-scale metabolic model of Plasmodium cynomolgi strain B. It holds 6 reactions and 7 genes.
The model file names no subsystems; reactions are grouped by the subsystem or pathway that their identifiers have in BiGG, VMH, KEGG or MetaCyc, so a group may be only a fragment of its pathway.

1. Calcium transport via ABC system (CA2abc), EC 3.6.3.8
   ATP [cytosol] + Calcium [extracellular space] + H2O [cytosol] -> ADP [cytosol] + Calcium [cytosol] + H+ [cytosol] + Phosphate [cytosol]
   Genes: XP_004222973.1 or XP_004223528.1

2. Cytochrome oxidase bo3 (ubiquinol-8: 4 protons) (periplasm) (CYTBO3_4pp)
   4 H+ [cytosol] + 0.5 O2 [cytosol] + Ubiquinol-8 [cytosol] -> H2O [cytosol] + 4 H+ [periplasm] + Ubiquinone-8 [cytosol]

3. Polyphosphate kinase (PPK)
   ATP + Phosphate -> ADP + Diphosphate  (cytosol)
   Genes: XP_004225077.1

4. Polyphosphate kinase (PPK2)
   ATP + Diphosphate -> ADP + Inorganic triphosphate  (cytosol)
   Genes: XP_004225077.1

5. Quinol monooxygenase (Ubiquinol-8) (QMO2)
   2 O2 + Ubiquinol-8 -> 2 H+ + 2 Superoxide anion + Ubiquinone-8  (cytosol)

6. Thioredoxin reductase (NADPH) (TRDR), EC 1.6.4.5, 1.8.1.9
   H+ + NADPH + Oxidized thioredoxin -> NADP+ + Reduced thioredoxin  (cytosol)
   Genes: XP_004221776.1 or XP_004223960.1 or (XP_004221759.1 and XP_004223960.1) or (XP_004223960.1 and XP_004224447.1)